One subsystem of AGORA2 Shigella flexneri K 227, a genome-scale metabolic model of Shigella flexneri K 227, version 2.01: 18 reactions and 7 genes.

- L-alanyl-L-aspartate + H2O <=> L-alanine + L-aspartate in the cytosol. Hydrolysis of L-alanyl-L-aspartate (EC 3.4.11.23), encoded by SFK227_RS00800 or SFK227_RS24975 or SFK227_RS05500 or SFK227_RS01230 or SFK227_RS04735 or SFK227_RS15050 or (SFK227_RS25035 or SFK227_RS04735).
- L-alanyl-L-glutamine + H2O <=> L-alanine + L-glutamine in the cytosol. Hydrolysis of L-alanyl-L-glutamine (EC 3.4.11.23), encoded by SFK227_RS00800 or SFK227_RS24975 or SFK227_RS05500 or SFK227_RS01230 or SFK227_RS04735 or SFK227_RS15050 or (SFK227_RS25035 or SFK227_RS04735).
- L-alanyl-L-glutamate + H2O <=> L-alanine + L-glutamate in the cytosol. Hydrolysis of L-alanyl-L-glutamate (EC 3.4.11.23), encoded by SFK227_RS00800 or SFK227_RS24975 or SFK227_RS05500 or SFK227_RS01230 or SFK227_RS04735 or SFK227_RS15050 or (SFK227_RS04735 or SFK227_RS25035).
- L-alanylglycine + H2O <=> L-alanine + Glycine in the cytosol. Hydrolysis of L-alanylglycine (EC 3.4.11.23), encoded by SFK227_RS00800 or SFK227_RS24975 or SFK227_RS05500 or SFK227_RS01230 or SFK227_RS04735 or SFK227_RS15050 or (SFK227_RS25035 or SFK227_RS04735).
- L-alanyl-L-histidine + H2O <=> L-alanine + L-histidine in the cytosol. Hydrolysis of L-alanyl-L-histidine (EC 3.4.11.23), encoded by SFK227_RS00800 or SFK227_RS24975 or SFK227_RS05500 or SFK227_RS01230 or SFK227_RS04735 or SFK227_RS15050 or (SFK227_RS25035 or SFK227_RS04735).
- L-alanyl-L-leucine + H2O <=> L-alanine + L-leucine in the cytosol. Hydrolysis of L-alanyl-L-leucine (EC 3.4.11.23), encoded by SFK227_RS00800 or SFK227_RS24975 or SFK227_RS05500 or SFK227_RS01230 or SFK227_RS04735 or SFK227_RS15050 or (SFK227_RS04735 or SFK227_RS25035).
- L-alanyl-L-threonine + H2O <=> L-alanine + L-threonine in the cytosol. Hydrolysis of L-alanyl-L-threonine (EC 3.4.11.23), encoded by SFK227_RS00800 or SFK227_RS24975 or SFK227_RS05500 or SFK227_RS01230 or SFK227_RS04735 or SFK227_RS15050 or (SFK227_RS04735 or SFK227_RS25035).
- H2O + L-methionyl-L-alanine <=> L-alanine + L-methionine in the cytosol. Hydrolysis of L-methionyl-L-alanine (EC 3.4.11.23), encoded by SFK227_RS00800 or SFK227_RS24975 or SFK227_RS05500 or SFK227_RS01230 or SFK227_RS04735 or SFK227_RS15050 or (SFK227_RS25035 or SFK227_RS04735).
- Glycyl-L-methionine + H2O <=> Glycine + L-methionine in the cytosol. Hydrolysis of Glycyl-L-methionine (EC 3.4.11.23), encoded by SFK227_RS00800 or SFK227_RS24975 or SFK227_RS05500 or SFK227_RS01230 or SFK227_RS04735 or SFK227_RS15050 or (SFK227_RS25035 or SFK227_RS04735).
- Glycyl-L-asparagine + H2O <=> L-asparagine + Glycine in the cytosol. Hydrolysis of Glycyl-L-asparagine (EC 3.4.11.23), encoded by SFK227_RS00800 or SFK227_RS24975 or SFK227_RS05500 or SFK227_RS01230 or SFK227_RS04735 or SFK227_RS15050 or (SFK227_RS25035 or SFK227_RS04735).
- Glycyl-L-aspartate + H2O <=> L-aspartate + Glycine in the cytosol. Hydrolysis of Glycyl-L-aspartate (EC 3.4.11.23), encoded by SFK227_RS00800 or SFK227_RS24975 or SFK227_RS05500 or SFK227_RS01230 or SFK227_RS04735 or SFK227_RS15050 or (SFK227_RS25035 or SFK227_RS04735).
- Glycyl-L-glutamine + H2O <=> L-glutamine + Glycine in the cytosol. Hydrolysis of Glycyl-L-glutamine (EC 3.4.11.23), encoded by SFK227_RS00800 or SFK227_RS24975 or SFK227_RS05500 or SFK227_RS01230 or SFK227_RS04735 or SFK227_RS15050 or (SFK227_RS04735 or SFK227_RS25035).
- Glycyl-L-glutamate + H2O <=> L-glutamate + Glycine in the cytosol. Hydrolysis of Glycyl-L-glutamate (EC 3.4.11.23), encoded by SFK227_RS00800 or SFK227_RS24975 or SFK227_RS05500 or SFK227_RS01230 or SFK227_RS04735 or SFK227_RS15050 or (SFK227_RS04735 or SFK227_RS25035).
- Glycylleucine + H2O <=> Glycine + L-leucine in the cytosol. Hydrolysis of Glycylleucine (EC 3.4.11.2), encoded by SFK227_RS00800 or SFK227_RS24975 or SFK227_RS05500 or SFK227_RS01230 or SFK227_RS04735 or SFK227_RS15050 or (SFK227_RS04735 or SFK227_RS25035).
- Glycylphenylalanine + H2O <=> Glycine + L-phenylalanine in the cytosol. Hydrolysis of Glycylphenylalanine (EC 3.4.11.2), encoded by SFK227_RS00800 or SFK227_RS24975 or SFK227_RS05500 or SFK227_RS01230 or SFK227_RS04735 or SFK227_RS15050 or (SFK227_RS25035 or SFK227_RS04735).
- Glycylproline + H2O <=> Glycine + L-proline in the cytosol. Hydrolysis of Prolylglycine (EC 3.4.13.18), encoded by SFK227_RS00800 or SFK227_RS24975 or SFK227_RS05500 or SFK227_RS01230 or SFK227_RS04735 or SFK227_RS15050 or (SFK227_RS04735 or SFK227_RS25035).
- Glycyl-L-tyrosine + H2O <=> Glycine + L-tyrosine in the cytosol. Hydrolysis of Glycyl-L-tyrosine (EC 3.4.11.23), encoded by SFK227_RS00800 or SFK227_RS24975 or SFK227_RS05500 or SFK227_RS01230 or SFK227_RS04735 or SFK227_RS15050 or (SFK227_RS04735 or SFK227_RS25035).
- Gly-Cys + H2O => L-cysteine + Glycine in the cytosol. Gly-Cys aminopeptidase, encoded by SFK227_RS00800 or SFK227_RS24975 or SFK227_RS05500 or SFK227_RS01230 or SFK227_RS04735 or SFK227_RS15050 or (SFK227_RS25035 or SFK227_RS04735).

Genes: SFK227_RS00800, SFK227_RS24975, SFK227_RS05500, SFK227_RS01230, SFK227_RS04735, SFK227_RS15050, SFK227_RS25035

Subsystem: Peptide metabolism